tmpcompute (MatheusAmorim7/archivesforfastcore): Fatty acid oxidation
Organism: an organism or community that the file does not name
31 reactions.
The model file names no subsystems; reactions are grouped by the subsystem or pathway that their identifiers have in BiGG, VMH, KEGG or MetaCyc, so a group may be only a fragment of its pathway.

1. Palmitoyl-CoA:L-carnitine O-palmitoyltransferase Fatty acid metabolism EC:2.3.1.21 (r0430)
   Malonyl-CoA(r) + L-Carnitine(r) <-> CoA(r) + Malonyl-Carnitin(r)  (golErMi)

2. Palmitoyl-CoA:L-carnitine O-palmitoyltransferase Fatty acid metabolism EC:2.3.1.21 (r0434)
   Palmitoyl-CoA(r) + L-Carnitine(r) <-> CoA(r) + L-Palmitoylcarnitine(r)  (golErMi)

3. EC:6.2.1.3 (r1251)
   Palmitolate(r) + ATP(r) + CoA(r) -> (2E)-Hexadecenoyl-CoA(r) + AMP(r) + PPi(r)  (golErMi)

4. Long-Chain-Fatty-Acid---Coa Ligase (r1253)
   Stearate(r) + ATP(r) + CoA(r) -> Stearoyl-CoA(r) + AMP(r) + PPi(r)  (golErMi)

5. EC:6.2.1.3 (r1259)
   ATP(r) + CoA(r) + Linolenate(r) -> Linolenoyl-CoA(r) + AMP(r) + PPi(r)  (golErMi)

6. EC:6.2.1.3 (r1260)
   gamma-Linolenate(r) + ATP(r) + CoA(r) -> gamma-Linolenoyl-CoA(r) + AMP(r) + PPi(r)  (golErMi)

7. EC:6.2.1.3 (r1262), EC 6.2.1.15
   Arachidonate(r) + ATP(r) + CoA(r) -> Arachidonyl-CoA(r) + AMP(r) + PPi(r)  (golErMi)

8. Palmitoyl-CoA:L-carnitine O-palmitoyltransferase Fatty acid metabolism EC:2.3.1.21 (r0431)
   Malonyl-CoA(c) + L-Carnitine(c) <-> CoA(c) + Malonyl-Carnitin(c)  (cyto)

9. EC:6.2.1.3 (r1252)
   Palmitolate(c) + ATP(c) + CoA(c) -> (2E)-Hexadecenoyl-CoA(c) + AMP(c) + PPi(c)  (cyto)

10. Long-Chain-Fatty-Acid---Coa Ligase (r1254)
   Stearate(c) + ATP(c) + CoA(c) -> Stearoyl-CoA(c) + AMP(c) + PPi(c)  (cyto)

11. Palmitoyl-CoA:L-carnitine O-palmitoyltransferase Fatty acid metabolism EC:2.3.1.21 (r0432)
   Malonyl-CoA(m) + L-Carnitine(m) <-> CoA(m) + Malonyl-Carnitin(m)  (mito)

12. Acetyl Coenzyme A:Acetyl Coenzyme A C-Acetyltransferase (r0287)
   Acetyl-CoA(m) + Butyryl-CoA(m) <-> CoA(m) + 3-Oxohexanoyl-CoA(m)  (mito)

13. Octanoyl-CoA:L-carnitine O-octanoyltransferase EC:2.3.1.137 (r0636)
   L-Carnitine(m) + Octanoyl-CoA(m) <-> L-Octanoylcarnitine(m) + CoA(m)  (mito)

14. Hexanoyl Coenzyme A:Acetyl Coenzyme A C-Acyltransferase (r0732)
   Hexanoyl-CoA(m) + Acetyl-CoA(m) <-> CoA(m) + 3-Oxooctanoyl-CoA(m)  (mito)

15. Long-Chain-Acyl Coenzyme A Dehydrogenase (r1481)
   CoA(m) + 3-oxooleoyl-CoA(m) <-> Acetyl-CoA(m) + palmitoleoyl-CoA(m)  (mito)

16. Palmitoyl-CoA:L-carnitine O-palmitoyltransferase Fatty acid metabolism EC:2.3.1.21 (r0433)
   Malonyl-CoA(p) + L-Carnitine(p) <-> CoA(p) + Malonyl-Carnitin(p)  (peroxy)

17. Palmitoyl-CoA:L-carnitine O-palmitoyltransferase Fatty acid metabolism EC:2.3.1.21 (r0437)
   Palmitoyl-CoA(p) + L-Carnitine(p) <-> CoA(p) + L-Palmitoylcarnitine(p)  (peroxy)

18. Palmitoyl-CoA:L-carnitine O-palmitoyltransferase Fatty acid metabolism EC:2.3.1.21 (r0443)
   Arachidonyl-CoA(p) + L-Carnitine(p) -> CoA(p) + Arachidonyl-Carnitine(p)  (peroxy)

19. Trans-Oct-2-Enoyl Coenzyme A Reductase (r0633)
   Octanoyl-CoA(m) + NADP+(m) <-> (2E)-Octenoyl-CoA(m) + NADPH(m)  (mito)

20. (S)-Hydroxyoctanoyl Coenzyme A Hydro-Lyase (r0731)
   (S)-Hydroxyoctanoyl-CoA(m) <-> (2E)-Octenoyl-CoA(m) + H2O(m)  (mito)

21. (S)-Hydroxyhexanoyl Coenzyme A Hydro-Lyase (r0734)
   (S)-Hydroxyhexanoyl-CoA(m) <-> (2E)-Hexenoyl-CoA(m) + H2O(m)  (mito)

22. Long-Chain-Acyl Coenzyme A Dehydrogenase (r1474)
   H2O(m) + trans,cis-octadeca-2,9-dienoyl-CoA(m) <-> (S)-3-hydroxyoleyleoyl-CoA(m)  (mito)

23. Long-Chain-Acyl Coenzyme A Dehydrogenase (r1477)
   NAD+(m) + (S)-3-hydroxyoleyleoyl-CoA(m) <-> NADH(m) + 3-oxooleoyl-CoA(m)  (mito)

24. Octanoyl-CoA:L-carnitine O-octanoyltransferase EC:2.3.1.137 (r0637)
   L-Carnitine(p) + Octanoyl-CoA(p) -> L-Octanoylcarnitine(p) + CoA(p)  (peroxy)

25. (S)-3-Hydroxyhexadecanoyl Coenzyme A:NAD+ Oxidoreductase (r0715)
   NAD+(p) + (S)-3-Hydroxyhexadecanoyl-CoA(p) -> 3-Oxopalmitoyl-CoA(p) + NADH(p)  (peroxy)

26. (S)-3-Hydroxyhexadecanoyl Coenzyme A Hydro-Lyase (r0717)
   (S)-3-Hydroxyhexadecanoyl-CoA(p) <-> (2E)-Hexadecenoyl-CoA(p) + H2O(p)  (peroxy)

27. (S)-3-Hydroxytetradecanoyl Coenzyme A Hydro-Lyase (r0721)
   (S)-3-Hydroxytetradecanoyl-CoA(p) <-> (2E)-Tetradecenoyl-CoA(p) + H2O(p)  (peroxy)

28. (S)-Hydroxyoctanoyl Coenzyme A:NAD+ Oxidoreductase (r0730)
   (S)-Hydroxyoctanoyl-CoA(m) + NAD+(m) -> 3-Oxooctanoyl-CoA(m) + NADH(m)  (mito)

29. (S)-Hydroxyhexanoyl Coenzyme A:NAD+ Oxidoreductase (r0733)
   (S)-Hydroxyhexanoyl-CoA(m) + NAD+(m) -> 3-Oxohexanoyl-CoA(m) + NADH(m)  (mito)

30. Acyl-CoA Oxidase (r1444)
   O2(p) + Myristoyl-CoA(p) -> (2E)-Tetradecenoyl-CoA(p) + H2O2(p)  (peroxy)

31. Long-Chain-Acyl Coenzyme A Dehydrogenase (r1472)
   FAD(m) + Oleoyl-CoA(m) <-> FADH2(m) + trans,cis-octadeca-2,9-dienoyl-CoA(m)  (mito)